One subsystem of Ec_iJR904 (svn2github/cytoscape), a genome-scale metabolic model of Escherichia coli str. K-12 substr. MG1655: 130 reactions and 128 genes.

- 2 Dehydro D gluconate + H + Nicotinamide adenine dinucleotide reduced -> D Gluconate + NAD+ in the cytosol. 2 dehydro D gluconate reductase NADH, encoded by ghrB.
- 5 Dehydro D gluconate + H + Nicotinamide adenine dinucleotide phosphate reduced <-> D Gluconate + NADP+ in the cytosol. 5 dehydro D gluconate reductase (EC 1.1.1.69), encoded by idnO.
- ATP + D Gluconate -> 6 Phospho D gluconate + ADP + H in the cytosol. gluconokinase (EC 2.7.1.12), encoded by idnK or gntK.
- 2 Dehydro D gluconate + H + Nicotinamide adenine dinucleotide phosphate reduced -> D Gluconate + NADP+ in the cytosol. 2 dehydro D gluconate reductase NADPH (EC 1.1.1.215), encoded by ghrB.
- 3 hydroxycinnamic acid + H + Nicotinamide adenine dinucleotide reduced + O2 -> 2 3 dihydroxicinnamic acid + H2O + NAD+ in the cytosol. 3 hydroxycinnamate hydroxylase (EC 1.14.13.127), encoded by mhpA.
- 2 3 dihydroxicinnamic acid + O2 -> 2 hydroxy 6 ketononatrienedioate in the cytosol. 2 3 dihydroxycinnamate 1 2 dioxygenase (EC 1.13.11.16), encoded by mhpB.
- H2O + 2 hydroxy 6 ketononatrienedioate -> Fumarate + 2 H + 2 Oxopent 4 enoate in the cytosol. 2 hydroxy 6 ketononotrienedioate hydrolase (EC 3.7.1.14), encoded by mhpC.
- H2O + 2 Oxopent 4 enoate -> 4 Hydroxy 2 oxopentanoate in the cytosol. 2 oxopent 4 enoate hydratase (EC 4.2.1.80), encoded by mhpD.
- 4 Hydroxy 2 oxopentanoate -> Acetaldehyde + Pyruvate in the cytosol. 4 hydroxy 2 oxopentanoate aldolase (EC 4.1.2, 4.1.2.n4, 4.1.3.39), encoded by mhpE.
- Acetaldehyde + CoA + NAD+ -> Acetyl CoA + H + Nicotinamide adenine dinucleotide reduced in the cytosol. acetaldehyde dehydrogenase acetylating (EC 1.2.1.10), encoded by mhpF.
- Acetoacetate + Acetyl CoA -> Acetoacetyl CoA + Acetate in the cytosol. acetyl CoAacetoacetyl CoA transferase (EC 2.8.3.8, 2.8.3.9), encoded by atoD and atoA.
- Acetyl CoA + Butyrate n C40 -> Acetate + Butanoyl CoA in the cytosol. Acetyl CoAbutyrate CoA transferase (EC 2.8.3.8), encoded by atoD and atoA.
- Butanoyl CoA + FAD + H2O + NAD+ -> Acetoacetyl CoA + FADH2 + H + Nicotinamide adenine dinucleotide reduced in the cytosol. fatty acid oxidation Butanoyl CoA, encoded by fadB and fadE.
- Acetaldehyde + H2O + NAD+ -> Acetate + 2 H + Nicotinamide adenine dinucleotide reduced in the cytosol. aldehyde dehydrogenase acetaldehyde NAD (EC 1.2.1.3), encoded by puuC.
- 2 Dehydro 3 deoxy D galactonate 6 phosphate <-> Glyceraldehyde 3 phosphate + Pyruvate in the cytosol. 2 dehydro 3 deoxy 6 phosphogalactonate aldolase (EC 4.1.2.21), encoded by b3692.
- D Tagatose 1 6 biphosphate <-> Dihydroxyacetone phosphate + Glyceraldehyde 3 phosphate in the cytosol. Tagatose bisphosphate aldolase (EC 4.1.2.40), encoded by (kbaZ and kbaY) or (gatZ and gatY).
- L Fuculose 1 phosphate <-> Dihydroxyacetone phosphate + L Lactaldehyde in the cytosol. L fuculose 1 phosphate aldolase (EC 4.1.2.17), encoded by fucA or ygbL.
- Glycerol 3 phosphate + NADP+ <-> Dihydroxyacetone phosphate + H + Nicotinamide adenine dinucleotide phosphate reduced in the cytosol. glycerol 3 phosphate dehydrogenase NADP (EC 1.1.1.94), encoded by gpsA.
- L Rhamnulose 1 phosphate <-> Dihydroxyacetone phosphate + L Lactaldehyde in the cytosol. Rhamnulose 1 phosphate aldolase (EC 4.1.2.19), encoded by rhaD.
- H2O + L Lactaldehyde + NAD+ <-> 2 H + L Lactate + Nicotinamide adenine dinucleotide reduced in the cytosol. lactaldehyde dehydrogenase (EC 1.2.1.21), encoded by aldA or aldB or frmA or puuC.
- H2O + L Lactaldehyde + NAD+ -> 2 H + L Lactate + Nicotinamide adenine dinucleotide reduced in the cytosol. lactaldehyde dehydrogenase (EC 1.2.1.21), encoded by adhE.
- H + L Lactaldehyde + Nicotinamide adenine dinucleotide reduced <-> S Propane 1 2 diol + NAD+ in the cytosol. lacaldehyde reductase S propane 1 2 diol forming (EC 1.1.1.77), encoded by fucO.
- methylisocitrate <-> Pyruvate + Succinate in the cytosol. methylisocitrate lyase (EC 4.1.3.30), encoded by prpB.
- Propanoyl CoA + Succinate -> Propionate n C30 + Succinyl CoA in the cytosol. Propanoyl CoA succinate CoA transferase (EC 2.8.3.1), encoded by scpC.
- ATP + CoA + Propionate n C30 -> ADP + Phosphate + Propanoyl CoA in the cytosol. acetate CoA ligase ADP forming (EC 6.2.1.13), encoded by prpE.
- H2O + Oxaloacetate + Propanoyl CoA -> 2 Methylcitrate + CoA + H in the cytosol. 2 methylcitrate synthase (EC 4.1.3.31), encoded by prpC.
- 2 Methylcitrate -> cis 2 Methylaconitate + H2O in the cytosol. 2 methylcitrate dehydratase (EC 4.2.1.79), encoded by prpD.
- cis 2 Methylaconitate + H2O -> methylisocitrate in the cytosol. 2 methylisocitrate dehydratase (EC 4.2.1.99), encoded by acnA or acnB.
- Phosphate + Propanoyl CoA -> CoA + Propanoyl phosphate in the cytosol. Phosphate acetyltransferase (EC 2.3.1.222, 2.3.1.8), encoded by pta.
- ADP + Propanoyl phosphate <-> ATP + Propionate n C30 in the cytosol. Propionate kinase (EC 2.7.2.1), encoded by tdcD.
- Succinyl CoA -> R Methylmalonyl CoA in the cytosol. Methylmalonyl CoA mutase (EC 5.4.99.2), encoded by scpA.
- R Methylmalonyl CoA <-> S Methylmalonyl CoA in the cytosol. methylmalonyl CoA epimerase (EC 5.1.99.1), no gene assigned.
- H + S Methylmalonyl CoA -> CO2 + Propanoyl CoA in the cytosol. Methylmalonyl CoA decarboxylase (EC 4.1.1.41), encoded by scpB.
- 3 3 hydroxy phenyl propionate + H + Nicotinamide adenine dinucleotide reduced + O2 -> 3 2 3 Dihydroxyphenyl propanoate + H2O + NAD+ in the cytosol. 3 3 hydroxy phenyl propionate hydroxylase (EC 1.14.13.127), encoded by mhpA.
- 3 2 3 Dihydroxyphenyl propanoate + O2 -> 2 Hydroxy 6 oxonona 2 4 diene 1 9 dioate in the cytosol. 2 3 dihydroxypheylpropionate 1 2 dioxygenase (EC 1.13.11.16), encoded by mhpB.
- H2O + 2 Hydroxy 6 oxonona 2 4 diene 1 9 dioate -> 2 H + 2 Oxopent 4 enoate + Succinate in the cytosol. 2 hydroxy 6 ketonona 2 4 dienedioic acid hydrolase (EC 3.7.1.14), encoded by mhpC.
- D Ribulose 5 phosphate <-> D Arabinose 5 phosphate in the cytosol. arabinose 5 phosphate isomerase (EC 5.3.1.13), no gene assigned.
- Arbutin 6 phosphate + H2O -> D Glucose 6 phosphate + Hydroquinone in the cytosol. Arbutin 6 phosphate glucohydrolase (EC 3.2.1.86), encoded by bglA.
- D Glucose 1 phosphate <-> D Glucose 6 phosphate in the cytosol. phosphoglucomutase (EC 5.4.2.2), encoded by pgm or yqaB.
- D Glucose 6 phosphate + UDPglucose -> H + alpha alpha Trehalose 6 phosphate + UDP in the cytosol. alpha alpha trehalose phosphate synthase UDP forming (EC 2.4.1.15), encoded by otsA.
- H2O + alpha alpha Trehalose 6 phosphate -> D Glucose 6 phosphate + D Glucose in the cytosol. trehalose 6 phosphate hydrolase (EC 3.2.1.93), encoded by treC.
- H2O + alpha alpha Trehalose 6 phosphate -> Phosphate + Trehalose in the cytosol. trehalose phosphatase (EC 3.1.3.12), encoded by otsB.
- H2O + Trehalose -> 2 D Glucose in the cytosol. alpha alpha trehalase (EC 3.2.1.28), encoded by treF.
- N Acetylneuraminate -> N Acetyl D mannosamine + Pyruvate in the cytosol. N Acetylneuraminate lyase (EC 4.1.3.3), encoded by nanA.
- N Acetyl D glucosamine 6 phosphate + H2O -> Acetate + D Glucosamine 6 phosphate in the cytosol. N acetylglucosamine 6 phosphate deacetylase (EC 3.5.1.25), encoded by nagA.
- D Glucosamine 6 phosphate + H2O -> D Fructose 6 phosphate + Ammonium in the cytosol. glucosamine 6 phosphate deaminase (EC 3.5.99.6), encoded by nagB.
- D Mannitol 1 phosphate + NAD+ <-> D Fructose 6 phosphate + H + Nicotinamide adenine dinucleotide reduced in the cytosol. mannitol 1 phosphate 5 dehydrogenase (EC 1.1.1.17), encoded by mtlD.
- D Mannose 6 phosphate <-> D Fructose 6 phosphate in the cytosol. mannose 6 phosphate isomerase (EC 5.3.1.8), encoded by manA.
- NAD+ + D Sorbitol 6 phosphate <-> D Fructose 6 phosphate + H + Nicotinamide adenine dinucleotide reduced in the cytosol. sorbitol 6 phosphate dehydrogenase (EC 1.1.1.140), encoded by srlD.
- D Glyceraldehyde + H + Nicotinamide adenine dinucleotide reduced <-> Glycerol + NAD+ in the cytosol. alcohol dehydrogenase glycerol (EC 1.1.1.1), encoded by frmA.
- Glycerol + NAD+ -> Dihydroxyacetone + H + Nicotinamide adenine dinucleotide reduced in the cytosol. Glycerol dehydrogenase (EC 1.1.1.6), encoded by gldA.
- Dihydroxyacetone + Phosphoenolpyruvate -> Dihydroxyacetone phosphate + Pyruvate in the cytosol. Dihydroxyacetone phosphotransferase (EC 2.7.1.121), encoded by dhaK and dhaL and dhaM and ptsH and ptsI.
- ATP + Glycerol -> ADP + Glycerol 3 phosphate + H in the cytosol. glycerol kinase (EC 2.7.1.30), encoded by glpK.
- D Altronate -> 2 Dehydro 3 deoxy D gluconate + H2O in the cytosol. altronate hydrolase (EC 4.2.1.7), encoded by uxaA.
- 2 Dehydro 3 deoxy D gluconate + ATP -> 2 Dehydro 3 deoxy D gluconate 6 phosphate + ADP + H in the cytosol. 2 dehydro 3 deoxygluconokinase (EC 2.7.1.45), encoded by kdgK.
- L Arabinose <-> L Ribulose in the cytosol. L arabinose isomerase (EC 5.3.1.4), encoded by araA.
- ATP + L Ribulose -> ADP + H + L Ribulose 5 phosphate in the cytosol. L ribulokinase L ribulose (EC 2.7.1.16), encoded by araB.
- L Ribulose 5 phosphate <-> D Xylulose 5 phosphate in the cytosol. L ribulose phosphate 4 epimerase (EC 5.1.3.4), encoded by araD or sgbE or ulaF.
- trans Cinnamate + H + Nicotinamide adenine dinucleotide reduced + O2 -> cis 3 3 carboxyethenyl 3 5 cyclohexadiene 1 2 diol + NAD+ in the cytosol. Cinnamate dioxygenase (EC 1.14.12.19), encoded by hcaE and hcaF and hcaC and hcaD.
- cis 3 3 carboxyethenyl 3 5 cyclohexadiene 1 2 diol + NAD+ -> 2 3 dihydroxicinnamic acid + H + Nicotinamide adenine dinucleotide reduced in the cytosol. 2 3 dihydroxycinnamate dehydrogenase (EC 1.3.1.87), encoded by hcaB.
- 2 5 diketo D gluconate + H + Nicotinamide adenine dinucleotide phosphate reduced -> 2 Dehydro L gulonate + NADP+ in the cytosol. 2 5 diketo D gluconate reductase, encoded by dkgB or dkgA.
- 2 Dehydro L gulonate + H + Nicotinamide adenine dinucleotide reduced -> L Idonate + NAD+ in the cytosol. 2 dehydro L gulonate reductase NADH, encoded by ghrB.
- 5 Dehydro D gluconate + H + Nicotinamide adenine dinucleotide reduced <-> L Idonate + NAD+ in the cytosol. L idonate 5 dehydrogenase (EC 1.1.1.264, 1.1.1.366), encoded by idnD.
- 2 Dehydro L gulonate + H + Nicotinamide adenine dinucleotide phosphate reduced -> L Idonate + NADP+ in the cytosol. 2 dehydro L gulonate reductase NADPH, encoded by ghrB.
- 2 5 diketo D gluconate + H + Nicotinamide adenine dinucleotide reduced -> 5 Dehydro D gluconate + NAD+ in the cytosol. 2 5 diketo D gluconate reductase NADH, encoded by ghrB.
- 5 Dehydro D gluconate + H + Nicotinamide adenine dinucleotide phosphate reduced -> L Idonate + NADP+ in the cytosol. L indonate 5 dehydrogenase NADP (EC 1.1.1.264), encoded by idnD.
- 2 5 diketo D gluconate + H + Nicotinamide adenine dinucleotide phosphate reduced -> 5 Dehydro D gluconate + NADP+ in the cytosol. 2 5 diketo D gluconate reductase NADPH (EC 1.1.1, 1.1.1.215), encoded by ghrB.
- 2 3 Dioxo L gulonate + H + Nicotinamide adenine dinucleotide reduced -> 3 Dehydro L gulonate + NAD+ in the cytosol. 2 3 dioxo L gulonate reductase (EC 1.1.1.130), encoded by yiaK.
- L Fucose <-> L fuculose in the cytosol. L fucose isomerase (EC 5.3.1.25), encoded by fucI.
- ATP + L fuculose -> ADP + L Fuculose 1 phosphate + H in the cytosol. L fuculokinase (EC 2.7.1.51), encoded by fucK.
- H2O + Sucrose 6 phosphate -> D Fructose + D Glucose 6 phosphate in the cytosol. beta fructofuranosidase (EC 3.2.1.26), no gene assigned.
- D Fructose -> D Glucose in the cytosol. xylose isomerase (EC 5.3.1.5), encoded by xylA.
- ATP + D Fructose 1 phosphate -> ADP + D Fructose 1 6 bisphosphate + H in the cytosol. fructose 1 phosphate kinase (EC 2.7.1.56), encoded by fruK.
- D Galactarate -> 5 Dehydro 4 deoxy D glucarate + H2O in the cytosol. galactarate dehydratase (EC 4.2.1.42), encoded by garD.
- 5 Dehydro 4 deoxy D glucarate -> 2 Hydroxy 3 oxopropanoate + Pyruvate in the cytosol. 5 dehydro 4 deoxyglucarate aldolase (EC 4.1.2.20), encoded by garL.
- Hydroxypyruvate <-> 2 Hydroxy 3 oxopropanoate in the cytosol. hydroxypyruvate isomerase (EC 5.3.1.22), encoded by hyi.
- D Galactonate -> 2 Dehydro 3 deoxy D galactonate + H2O in the cytosol. galactonate dehydratase (EC 4.2.1.6), encoded by b3692.
- 2 Dehydro 3 deoxy D galactonate + ATP -> 2 Dehydro 3 deoxy D galactonate 6 phosphate + ADP + H in the cytosol. 2 dehydro 3 deoxygalactonokinase (EC 2.7.1.58), encoded by dgoK.
- H2O + Melibiose -> D Galactose + D Glucose in the cytosol. a galactosidase melibiose (EC 3.2.1.22), encoded by melA.
- ATP + D Galactose <-> ADP + alpha D Galactose 1 phosphate + H in the cytosol. galactokinase (EC 2.7.1.6), encoded by galK or wcaK.
- alpha D Galactose 1 phosphate + UDPglucose <-> D Glucose 1 phosphate + UDPgalactose in the cytosol. UDPglucose hexose 1 phosphate uridylyltransferase (EC 2.7.7.12), encoded by galT.
- D Glucose 1 phosphate + H + UTP <-> Diphosphate + UDPglucose in the cytosol. UTP glucose 1 phosphate uridylyltransferase (EC 2.7.7.9), encoded by galU.
- UDPglucose <-> UDPgalactose in the cytosol. UDPglucose 4 epimerase (EC 5.1.3.2), encoded by galE.
- Maltopentaose + Phosphate <-> D Glucose 1 phosphate + Maltotetraose in the cytosol. Maltodextrin phosphorylase maltopentaose (EC 2.4.1.1), encoded by malP.
- Maltohexaose + Phosphate <-> D Glucose 1 phosphate + Maltopentaose in the cytosol. Maltodextrin phosphorylase maltohexaose (EC 2.4.1.1), encoded by malP.
- Maltoheptaose + Phosphate <-> D Glucose 1 phosphate + Maltohexaose in the cytosol. Maltodextrin phosphorylase maltoheptaose (EC 2.4.1.1), encoded by malP.
- Maltose + Maltohexaose -> D Glucose + Maltoheptaose in the cytosol. Amylomaltase maltohexaose (EC 2.4.1.25), encoded by malQ.
- H2O + Maltoheptaose -> D Glucose + Maltohexaose in the cytosol. Maltodextrin glucosidase maltoheptaose (EC 3.2.1.20), encoded by malZ.
- H2O + Maltohexaose -> D Glucose + Maltopentaose in the cytosol. Maltodextrin glucosidase maltohexaose (EC 3.2.1.20), encoded by malZ.
- Maltose + Maltopentaose -> D Glucose + Maltohexaose in the cytosol. Amylomaltase maltopentaose (EC 2.4.1.25), encoded by malQ.
- H2O + Maltopentaose -> D Glucose + Maltotetraose in the cytosol. Maltodextrin glucosidase maltopentaose (EC 3.2.1.20, 3.2.1.74), encoded by malZ.
- Maltose + Maltotetraose -> D Glucose + Maltopentaose in the cytosol. Amylomaltase maltotetraose (EC 2.4.1.25), encoded by malQ.
- H2O + Maltotetraose -> D Glucose + Maltotriose in the cytosol. Maltodextrin glucosidase maltotetraose, encoded by malZ.
- Maltose + Maltotriose -> D Glucose + Maltotetraose in the cytosol. Amylomaltase maltotriose (EC 2.4.1.25), encoded by malQ.
- H2O + Maltotriose -> D Glucose + Maltose in the cytosol. Maltodextrin glucosidase maltotriose (EC 3.2.1.20), encoded by malZ.
- D Glucarate -> 5 Dehydro 4 deoxy D glucarate + H2O in the cytosol. glucarate dehydratase (EC 4.2.1.40), encoded by gudD or gudX.
- Galactitol 1 phosphate + NAD+ <-> H + Nicotinamide adenine dinucleotide reduced + D Tagatose 6 phosphate in the cytosol. Galactitol 1 phosphate dehydrogenase (EC 1.1.1.251, 1.1.1.), encoded by gatD.
- ATP + D Tagatose 6 phosphate -> ADP + H + D Tagatose 1 6 biphosphate in the cytosol. Phosphofructokinase (EC 2.7.1.11), encoded by pfkB or fruK or (kbaZ and kbaY).
- D Glucuronate <-> D Fructuronate in the cytosol. glucuronate isomerase D glucuronate (EC 5.3.1.12), encoded by uxaC.
- D Mannonate + NAD+ <-> D Fructuronate + H + Nicotinamide adenine dinucleotide reduced in the cytosol. Mannonate oxidoreductase (EC 1.1.1.57), encoded by uxuB.
- D Galacturonate <-> D Tagaturonate in the cytosol. glucuronate isomerase D galacturonate (EC 5.3.1.12), encoded by uxaC.
- D Altronate + NAD+ <-> H + Nicotinamide adenine dinucleotide reduced + D Tagaturonate in the cytosol. tagaturonate reductase (EC 1.1.1.58), encoded by uxaB.
- H + Hydroxypyruvate + Nicotinamide adenine dinucleotide reduced -> R Glycerate + NAD+ in the cytosol. Hydroxypyruvate reductase NADH (EC 1.1.1.26, 1.1.1.29, 1.1.1.81), encoded by ghrA or ghrB.
- H + Hydroxypyruvate + Nicotinamide adenine dinucleotide phosphate reduced -> R Glycerate + NADP+ in the cytosol. Hydroxypyruvate reductase NADPH (EC 1.1.1, 1.1.1.79, 1.1.1.81), encoded by ghrA or ghrB.
- 3 keto L gulonate 6 phosphate + H -> CO2 + L Xylulose 5 phosphate in the cytosol. 3 keto L gulonate 6 phosphate decarboxylase (EC 4.1.1.85), encoded by ulaD or sgbH.
- L Xylulose 5 phosphate -> L Ribulose 5 phosphate in the cytosol. L xylulose 5 phosphate 3 epimerase (EC 5.-.-.-, 5.1.3.22), encoded by ulaE.
- H2O + Lactose -> D Galactose + D Glucose in the cytosol. b galactosidase (EC 3.2.1.23), encoded by lacZ or bglX.
- D Mannonate -> 2 Dehydro 3 deoxy D gluconate + H2O in the cytosol. D mannonate hydrolyase (EC 4.2.1.8), encoded by uxuA.
- 2 Oxobutanoate + CoA -> Formate + Propanoyl CoA in the cytosol. 2 Oxobutanoate formate lyase (EC 2.3.1, 2.3.1.54), encoded by tdcE or (pflA and pflB).
- H2O + O2 + Phenethylamine -> Hydrogen peroxide + Ammonium + Phenylacetaldehyde in the cytosol. Phenethylamine oxidase (EC 1.4.3.6), encoded by tynA.
- H2O + NAD+ + Phenylacetaldehyde -> 2 H + Nicotinamide adenine dinucleotide reduced + Phenylacetic acid in the cytosol. aldehyde dehydrogenase phenylacetaldehyde NAD (EC 1.2.1.39), encoded by feaB.
- ATP + CoA + Phenylacetic acid -> AMP + Phenylacetyl CoA + Diphosphate in the cytosol. phenylacetate CoA ligase (EC 6.2.1.30), encoded by paaK.
- 2 Phosphoglycolate + H2O -> Glycolate + Phosphate in the cytosol. Phosphoglycolate phosphatase (EC 3.1.3.18), encoded by gph.
- Glycolate + Ubiquinone 8 -> Glyoxylate + Ubiquinol 8 in the cytosol. Glycolate oxidase, encoded by b2978 and glcD.
- Glycolate + Menaquinone 8 -> Glyoxylate + Menaquinol 8 in the cytosol. Glycolate oxidase, encoded by b2978 and glcD.
- 2 Demethylmenaquinone 8 + Glycolate -> 2 Demethylmenaquinol 8 + Glyoxylate in the cytosol. Glycolate oxidase, encoded by b2978 and glcD.
- D Mannose 1 phosphate <-> D Mannose 6 phosphate in the cytosol. phosphomannomutase (EC 5.4.2.8), encoded by cpsG.
- alpha D Ribose 1 phosphate <-> alpha D Ribose 5 phosphate in the cytosol. phosphopentomutase (EC 5.4.2.7), encoded by deoB or yhfW.
- 2 Deoxy D ribose 1 phosphate <-> 2 Deoxy D ribose 5 phosphate in the cytosol. phosphopentomutase 2 deoxyribose (EC 5.4.2.7), encoded by deoB.
- 2 Deoxy D ribose 5 phosphate -> Acetaldehyde + Glyceraldehyde 3 phosphate in the cytosol. deoxyribose phosphate aldolase (EC 4.1.2.4), encoded by deoC.
- H + Nicotinamide adenine dinucleotide reduced + O2 + Phenylpropanoate -> cis 3 3 carboxyethyl 3 5 cyclohexadiene 1 2 diol + NAD+ in the cytosol. Phenylpropanoate Dioxygenase (EC 1.14.12.19), encoded by hcaE and hcaF and hcaC and hcaD.
- cis 3 3 carboxyethyl 3 5 cyclohexadiene 1 2 diol + NAD+ -> 3 2 3 Dihydroxyphenyl propanoate + H + Nicotinamide adenine dinucleotide reduced in the cytosol. 2 3 dihydroxyphenylpropionate dehydrogenase (EC 1.3.1.87), encoded by hcaB.
- ATP + D Ribose -> ADP + H + alpha D Ribose 5 phosphate in the cytosol. ribokinase (EC 2.7.1.15), encoded by rbsK.
- L Rhamnose <-> L Rhamnulose in the cytosol. L rhamnose isomerase (EC 5.3.1.14), encoded by rhaA.
- ATP + L Rhamnulose -> ADP + H + L Rhamnulose 1 phosphate in the cytosol. rhamnulokinase (EC 2.7.1.5), encoded by rhaB.
- L tartrate -> H2O + Oxaloacetate in the cytosol. L tartrate dehydratase (EC 4.2.1.32), encoded by ttdA and ttdB.
- 2 Oxoglutarate + O2 + Taurine -> Aminoacetaldehyde + CO2 + H + Sulfite + Succinate in the cytosol. Taurine dioxygenase (EC 1.14.11.17), encoded by tauD.
- H2O + Trehalose -> 2 D Glucose in the extra_organism. alpha alpha trehalase (EC 3.2.1.28), encoded by treA.
- D Xylose <-> D Xylulose in the cytosol. xylose isomerase (EC 5.3.1.5), encoded by xylA.
- ATP + D Xylulose -> ADP + H + D Xylulose 5 phosphate in the cytosol. xylulokinase (EC 2.7.1.17), encoded by xylB.

Subsystem: Alternate Carbon Metabolism